mut-chem (babakml/FBA_perturbation): Valine, leucine, and isoleucine metabolism
Organism: an organism or community that the file does not name
6 reactions and 6 genes.
The model file names no subsystems; reactions are grouped by the subsystem or pathway that their identifiers have in BiGG, VMH, KEGG or MetaCyc, so a group may be only a fragment of its pathway.

- 2-Oxoglutarate + L-Valine ⇌ L-Glutamate + 3-Methyl-2-oxobutanoate in the cytosol. valine transaminase (EC 2.6.1.42), encoded by EF1793.
- 2-Oxoglutarate + L-Isoleucine ⇌ L-Glutamate + (S)-3-Methyl-2-oxopentanoate in the cytosol. isoleucine transaminase (EC 2.6.1.42), encoded by EF1793.
- L-Leucine + 2-Oxoglutarate ⇌ L-Glutamate + 4-Methyl-2-oxopentanoate in the cytosol. leucine transaminase (EC 2.6.1.42), encoded by EF1793.
- 2 Pyruvate + H+ → alac_S + CO2 in the cytosol. acetolactate synthase (Also catalyzes ACHBS) (EC 2.2.1.6), encoded by EF1213.
- L-Threonine ⇌ 2-Oxobutanoate + Ammonium in the cytosol. L-threonine deaminase (EC 4.3.1.19), encoded by (EF0098 and EF0099) or (EF2721 and EF2722).
- Pyruvate + H+ + 2-Oxobutanoate → CO2 + (S)-2-Aceto-2-hydroxybutanoate in the cytosol. 2-aceto-2-hydroxybutanoate synthase (EC 2.2.1.6), encoded by EF1213.